superpathway of glucose and xylose degradation in Ruminococcaceae bacterium D16
Subsystem of Generated by homology with MetaCyc database (JunGeng/Microbiota-D3), a genome-scale metabolic model of Ruminococcaceae bacterium D16. It holds 7 reactions and 8 genes.

1. L-lactate dehydrogenase, EC 1.1.1.27
   (S)-lactate + NAD+ <=> NADH + H+ + pyruvate  (system)
   Genes: WP_020989867.1

2. 2,3-bisphosphoglycerate-independent phosphoglycerate mutase;2,3-bisphosphoglycerate-dependent phosphoglycerate mutase;cofactor-independent phosphoglycerate mutase, EC 5.4.2.12
   2-phospho-D-glycerate <=> 3-phospho-D-glycerate  (system)
   Genes: WP_008981531.1

3. phosphoglycerate kinase;3-phosphoglycerate kinase, EC 2.7.2.3
   ATP + 3-phospho-D-glycerate <=> ADP + 3-phospho-D-glyceroyl-phosphate  (system)
   Genes: WP_008981533.1

4. glyceraldehyde-3-phosphate dehydrogenase;NAD-dependent glyceraldehyde-3-phosphate dehydrogenase;NAD+-dependent glyceraldehyde-3-phosphate dehydrogenase;glyceraldehyde 3-phosphate dehydrogenase, EC 1.2.1.12
   D-glyceraldehyde 3-phosphate + NAD+ + phosphate <=> 3-phospho-D-glyceroyl-phosphate + NADH + H+  (system)
   Genes: WP_008982265.1

5. transketolase;D-fructose 6-phosphate:D-glyceraldehyde-3-phosphate glycolaldehydetransferase, EC 2.2.1.1
   D-erythrose 4-phosphate + D-xylulose 5-phosphate <=> beta-D-fructofuranose 6-phosphate + D-glyceraldehyde 3-phosphate  (system)
   Genes: WP_040649041.1

6. enolase;phosphoglycerate enolase;phosphopyruvate hydratase, EC 4.2.1.11
   2-phospho-D-glycerate <=> phosphoenolpyruvate + H2O  (system)
   Genes: WP_008981530.1

7. pyruvate kinase, EC 2.7.1.40
   ADP + phosphoenolpyruvate + H+ => ATP + pyruvate  (system)
   Genes: WP_008981394.1 or WP_008982823.1